One subsystem of AGORA2 Streptococcus mutans ST1, a genome-scale metabolic model of Streptococcus mutans ST1, version 2.01: 7 reactions and 2 genes.

1. Ferrochelatase, Cytosol
   Fe2+ + Protoporphyrin -> 2 H+ + Protoheme  (cytosol)
   Genes: SMU83_RS03080
   MetaNetX MNXR70157

2. glutamate-1-semialdehyde aminotransferase, EC 5.4.3.8
   L-Glutamate 1-semialdehyde <-> 5-Amino-4-oxopentanoate  (cytosol)
   MetaNetX MNXR2422

3. Porphobilinogen Synthase, EC 4.2.1.24
   2 5-Amino-4-oxopentanoate -> 2 H2O + H+ + Porphobilinogen  (cytosol)
   Rhea 24067; KEGG R00036; MetaNetX MNXR103095

4. Hydroxymethylbilane Synthase, EC 2.5.1.61, 4.3.1.8
   H2O + 4 Porphobilinogen -> Hydroxymethylbilane + 4 Ammonium  (cytosol)
   Rhea 13188; KEGG R00084; MetaNetX MNXR100658

5. Uroporphyrinogen-Iii Synthase, EC 4.2.1.75
   Hydroxymethylbilane -> H2O + Uroporphyrinogen III  (cytosol)
   KEGG R03165; MetaNetX MNXR105139

6. Uroporphyrinogen Decarboxylase (Uroporphyrinogen Iii), EC 4.1.1.37
   4 H+ + Uroporphyrinogen III -> 4 CO2 + Coproporphyrinogen III  (cytosol)
   KEGG R03197; MetaNetX MNXR105140

7. Coproporphyrinogen Oxidase (O2 Required), EC 1.3.3.3
   Coproporphyrinogen III + 2 H+ + O2 -> 2 CO2 + 2 H2O + Protoporphyrinogen IX  (cytosol)
   Genes: SMU83_RS08715
   Rhea 18260; KEGG R03220; MetaNetX MNXR96880

Subsystem: Heme synthesis